One subsystem of EMBL GEMs Helicobacter cinaedi CCUG 18818 ATCC BAA 847, a genome-scale metabolic model of Helicobacter cinaedi CCUG 18818 ATCC BAA 847: 54 reactions and 3 genes.
The model file names no subsystems; reactions are grouped by the subsystem or pathway that their identifiers have in BiGG, VMH, KEGG or MetaCyc, so a group may be only a fragment of its pathway.

1. 3-hydroxypropionate transport via diffusion (extracellular to periplasm)
   3-Hydroxypropanoate [extracellular space] <=> 3-Hydroxypropanoate [periplasm]

2. LalaDgluMdap (tripeptide) transport via diffusion (extracellular to periplasm)
   L-alanine-D-glutamate-meso-2,6-diaminoheptanedioate [extracellular space] <=> L-alanine-D-glutamate-meso-2,6-diaminoheptanedioate [periplasm]

3. 4-hydroxy-benzyl alcohol transport via diffusion (extracellular to periplasm)
   4-Hydroxy-benzyl alcohol [extracellular space] <=> 4-Hydroxy-benzyl alcohol [periplasm]
   Genes: WP_002955404.1 or WP_002956693.1

4. 5-Dehydro-D-gluconate transport via diffusion (extracellular to periplasm)
   5-Dehydro-D-gluconate [extracellular space] <=> 5-Dehydro-D-gluconate [periplasm]

5. Acetaldehyde transport via diffusion (extracellular to periplasm)
   Acetaldehyde [extracellular space] <=> Acetaldehyde [periplasm]

6. Acetate transport via diffusion (extracellular to periplasm)
   Acetate [extracellular space] <=> Acetate [periplasm]
   Genes: WP_002955404.1 or WP_002956693.1

7. GlcNAc-anhMurNAc transport via diffusion (extracellular to periplasm)
   N-Acetyl-D-glucosamine(anhydrous)N-Acetylmuramic acid [extracellular space] <=> N-Acetyl-D-glucosamine(anhydrous)N-Acetylmuramic acid [periplasm]

8. L-asparagine transport via diffusion (extracellular to periplasm)
   L-Asparagine [extracellular space] <=> L-Asparagine [periplasm]

9. Butyrate transport via diffusion (extracellular to periplasm)
   Butyrate (n-C4:0) [extracellular space] <=> Butyrate (n-C4:0) [periplasm]
   Genes: WP_002955404.1 or WP_002956693.1

10. Calcium (Ca+2) transport via diffusion (extracellular to periplasm), EC 3.6.3.8
   Calcium [extracellular space] <=> Calcium [periplasm]
   Genes: WP_002955404.1 or WP_002956693.1

11. Cadmium (Cd+2) transport via diffusion (extracellular to periplasm)
   Cadmium [extracellular space] <=> Cadmium [periplasm]
   Genes: WP_002955404.1 or WP_002956693.1

12. Chloride (Cl-1) transport via diffusion (extracellular to periplasm)
   Chloride [extracellular space] <=> Chloride [periplasm]
   Genes: WP_002955404.1 or WP_002956693.1

13. CO2 transport via diffusion (extracellular to periplasm)
   CO2 [extracellular space] <=> CO2 [periplasm]
   Genes: WP_002955404.1 or WP_002956693.1

14. Cobalt (Co+2) transport via diffusion (extracellular to periplasm)
   Co2+ [extracellular space] <=> Co2+ [periplasm]
   Genes: WP_002955404.1 or WP_002956693.1

15. Copper (Cu+2) transport via diffusion (extracellular to periplasm)
   Cu2+ [extracellular space] <=> Cu2+ [periplasm]
   Genes: WP_002955404.1 or WP_002956693.1

16. L-cysteine transport via diffusion (extracellular to periplasm)
   L-Cysteine [extracellular space] <=> L-Cysteine [periplasm]

17. D-Alanine transport via diffusion (extracellular to periplasm)
   D-Alanine [extracellular space] <=> D-Alanine [periplasm]

18. Ethanol transport via diffusion (extracellular to periplasm)
   Ethanol [extracellular space] <=> Ethanol [periplasm]
   Genes: WP_002955404.1 or WP_002956693.1

19. Formate transport via diffusion (extracellular to periplasm)
   Formate [extracellular space] <=> Formate [periplasm]
   Genes: WP_002955404.1 or WP_002956693.1

20. D-glucuronat transport via diffusion (extracellular to periplasm)
   D-Glucuronate [extracellular space] <=> D-Glucuronate [periplasm]
   Genes: WP_002955404.1 or WP_002956693.1

21. L-glutamine transport via diffusion (extracellular to periplasm)
   L-Glutamine [extracellular space] <=> L-Glutamine [periplasm]

22. Glycolate transport via diffusion (extracellular to periplasm)
   Glycolate [extracellular space] <=> Glycolate [periplasm]

23. Glycerol transport via diffusion (extracellular to periplasm)
   Glycerol [extracellular space] <=> Glycerol [periplasm]
   Genes: WP_002955404.1 or WP_002956693.1

24. H2O transport via diffusion (extracellular to periplasm)
   H2O [extracellular space] <=> H2O [periplasm]
   Genes: WP_002955404.1 or WP_002956693.1 or WP_002957510.1 (can also be spontaneous)

25. H2s transport via diffusion (extracellular to periplasm)
   Hydrogen sulfide [extracellular space] <=> Hydrogen sulfide [periplasm]

26. Hydrogen transport via diffusion (extracellular to periplasm)
   H2 [extracellular space] <=> H2 [periplasm]
   Genes: WP_002955404.1 or WP_002956693.1

27. Proton transport via diffusion (extracellular to periplasm)
   H+ [extracellular space] <=> H+ [periplasm]
   Genes: WP_002955404.1 or WP_002956693.1

28. Hexanoate transport via diffusion (extracellular to periplasm)
   Hexanoate (n-C6:0) [extracellular space] <=> Hexanoate (n-C6:0) [periplasm]

29. Hypoxanthine transport via diffusion (extracellular to periplasm)
   Hypoxanthine [extracellular space] <=> Hypoxanthine [periplasm]
   Genes: WP_002955404.1 or WP_002956693.1

30. L-isoleucine transport via diffusion (extracellular to periplasm)
   L-Isoleucine [extracellular space] <=> L-Isoleucine [periplasm]
   Genes: WP_002955404.1 or WP_002956693.1

31. Potassium transport via diffusion (extracellular to periplasm)
   Potassium [extracellular space] <=> Potassium [periplasm]
   Genes: WP_002955404.1 or WP_002956693.1

32. L-alanyl-L-glutamate transport via diffusion (extracellular to periplasm)
   L-alanine-L-glutamate [extracellular space] <=> L-alanine-L-glutamate [periplasm]

33. L-leucine transport via diffusion (extracellular to periplasm)
   L-Leucine [extracellular space] <=> L-Leucine [periplasm]
   Genes: WP_002955404.1 or WP_002956693.1

34. L-lysine transport via diffusion (extracellular to periplasm)
   L-Lysine [extracellular space] <=> L-Lysine [periplasm]
   Genes: WP_002955404.1 or WP_002956693.1

35. Malate transport via diffusion (extracellular to periplasm)
   L-Malate [extracellular space] <=> L-Malate [periplasm]

36. Methanol transport via diffusion (extracellular to periplasm)
   Methanol [extracellular space] <=> Methanol [periplasm]
   Genes: WP_002955404.1 or WP_002956693.1

37. Magnesium (Mg+2) transport via diffusion (extracellular to periplasm)
   Magnesium [extracellular space] <=> Magnesium [periplasm]
   Genes: WP_002955404.1 or WP_002956693.1

38. Manganese (Mn+2) transport via diffusion (extracellular to periplasm)
   Mn2+ [extracellular space] <=> Mn2+ [periplasm]
   Genes: WP_002955404.1 or WP_002956693.1

39. Molybdate transport via diffusion (extracellular to periplasm)
   Molybdate [extracellular space] <=> Molybdate [periplasm]
   Genes: WP_002955404.1 or WP_002956693.1

40. Sodium transport via diffusion (extracellular to periplasm)
   Sodium [extracellular space] <=> Sodium [periplasm]
   Genes: WP_002955404.1 or WP_002956693.1

41. Ammonia transport via diffusion (extracellular to periplasm)
   Ammonium [extracellular space] <=> Ammonium [periplasm]
   Genes: WP_002955404.1 or WP_002956693.1 (can also be spontaneous)

42. Nickel transport via diffusion (extracellular to periplasm)
   Nickel [extracellular space] <=> Nickel [periplasm]
   Genes: WP_002955404.1 or WP_002956693.1

43. Nitrite transport via diffusion (extracellular to periplasm)
   Nitrite [extracellular space] <=> Nitrite [periplasm]
   Genes: WP_002955404.1 or WP_002956693.1

44. Nitrate transport via diffusion (extracellular to periplasm)
   Nitrate [extracellular space] <=> Nitrate [periplasm]
   Genes: WP_002955404.1 or WP_002956693.1

45. Phosphate transport via diffusion (extracellular to periplasm)
   Phosphate [extracellular space] <=> Phosphate [periplasm]
   Genes: WP_002955404.1 or WP_002956693.1

46. Propionate transport via diffusion
   Propionate (n-C3:0) [extracellular space] <=> Propionate (n-C3:0) [periplasm]
   Genes: WP_002955404.1 or WP_002956693.1

47. Pyruvate transport via diffusion (extracellular to periplasm)
   Pyruvate [extracellular space] <=> Pyruvate [periplasm]
   Genes: WP_002955404.1 or WP_002956693.1

48. Sulfite transport via diffusion (extracellular to periplasm)
   Sulfite [extracellular space] <=> Sulfite [periplasm]
   Genes: WP_002955404.1 or WP_002956693.1

49. Sulfate transport via diffusion (extracellular to periplasm)
   Sulfate [extracellular space] <=> Sulfate [periplasm]
   Genes: WP_002955404.1 or WP_002956693.1

50. Spermidine transport via diffusion (extracellular to periplasm)
   Spermidine [extracellular space] <=> Spermidine [periplasm]

51. Taurine transport via diffusion (extracellular to periplasm)
   Taurine [extracellular space] <=> Taurine [periplasm]
   Genes: WP_002955404.1 or WP_002956693.1

52. Thiosulfate transport via diffusion (extracellular to periplasm)
   Thiosulfate [extracellular space] <=> Thiosulfate [periplasm]
   Genes: WP_002955404.1 or WP_002956693.1

53. L-valine transport via diffusion (extracellular to periplasm)
   L-Valine [extracellular space] <=> L-Valine [periplasm]
   Genes: WP_002955404.1 or WP_002956693.1

54. Zinc (Zn+2) transport via diffusion (extracellular to periplasm)
   Zinc [extracellular space] <=> Zinc [periplasm]
   Genes: WP_002955404.1 or WP_002956693.1

Subsystem: Transport, Outer Membrane Porin